One subsystem of AGORA2 Escherichia coli MP021561 3, a genome-scale metabolic model of Escherichia coli MP021561 3, version 2.01: 35 reactions and 40 genes.

1. 2-Aryl-2-methylmalonate carboxy-lyase
   2-Aryl-2-methylmalonate + proton <=> 2-Arylpropionate + Carbon dioxide  (cytosol)
   Genes: ECMP0215613_RS15250 or WP_001283499.1

2. alcophosphamide:NAD+ oxidoreductase
   Aldophosphamide + proton + Nicotinamide adenine dinucleotide - reduced <=> Alcophosphamide + Nicotinamide adenine dinucleotide  (cytosol)
   Genes: WP_000061766.1 or ECMP0215613_RS09925 or ECMP0215613_RS29600 or WP_000855625.1 or ECMP0215613_RS04680 or ECMP0215613_RS11085 or ECMP0215613_RS22570 or ECMP0215613_RS26130

3. 2-carboxybenzaldehyde dehydrogenase
   Water + Nicotinamide adenine dinucleotide + o-Formylbenzoic acid <=> 2 proton + Nicotinamide adenine dinucleotide - reduced + Phthalate  (cytosol)
   Genes: WP_001289165.1 or ECMP0215613_RS21195 or WP_001422362.1

4. Cyclohexylamine:oxygen oxidoreductase (deaminating)
   Cyclohexylamine + Water + O2 => Cyclohexanone + Hydrogen peroxide + Ammonium  (cytosol)
   Genes: WP_001094504.1 or ECMP0215613_RS16270

5. (1-Hydroxycyclohexan-1-yl)acetyl-CoA cyclohexanone-lyase
   (1-Hydroxycyclohexan-1-yl)acetyl-CoA <=> Acetyl-CoA + Cyclohexanone + proton  (cytosol)
   Genes: ECMP0215613_RS04810 or WP_001013499.1

6. cis-3-Chloro-2-propene-1-ol:NAD+ oxidoreductase
   cis-3-Chloro-2-propene-1-ol + Nicotinamide adenine dinucleotide <=> cis-3-Chloroallyl aldehyde + proton + Nicotinamide adenine dinucleotide - reduced  (cytosol)
   Genes: ECMP0215613_RS04680 or ECMP0215613_RS29600 or WP_000855625.1 or ECMP0215613_RS11085 or ECMP0215613_RS26130 or ECMP0215613_RS22570 or WP_000061766.1 or ECMP0215613_RS09925

7. Cephalosporin-C acetylhdrolase
   Cephalosporin C + Water <=> Acetate + Deacetylcephalosporin C + proton  (cytosol)
   Genes: WP_001296987.1

8. Malonyl-CoA:3,4-dichloroaniline N-malonyltransferase
   3,4-Dichloroaniline + Malonyl-CoA <=> N-(3,4-Dichlorophenyl)-malonamate + Coenzyme A  (cytosol)
   Genes: ECMP0215613_RS11005 or WP_000187899.1

9. Dichloromethane chloride-lyase (chloride-hydrolysing)
   Dichloromethane + Water <=> 2 Hydrochloric Acid + formaldehyde  (cytosol)
   Genes: WP_000281680.1 or ECMP0215613_RS23710 or ECMP0215613_RS19530

10. formaldehyde:NAD+ oxidoreductase (mycothiol-formylating)
   formaldehyde + Mycothiol + Nicotinamide adenine dinucleotide <=> proton + Nicotinamide adenine dinucleotide - reduced + S-Formylmycothiol  (cytosol)
   Genes: WP_001422362.1 or ECMP0215613_RS21195 or WP_001289165.1

11. 5,6-dihydro-5-fluorouracil amidohydrolase
   5,6-Dihydro-5-fluorouracil + Water <=> alpha-Fluoro-beta-ureidopropionic acid + proton  (cytosol)
   Genes: ECMP0215613_RS25515

12. 5-deoxy-5-fluorocytidine aminohydrolase
   5-Deoxy-5-fluorocytidine + Water + proton <=> 5-Deoxy-5-fluorouridine + Ammonium  (cytosol)
   Genes: ECMP0215613_RS05735

13. N-Formimino-L-aspartate iminohydrolase
   Water + N-Formimino-L-aspartate <=> N-Formyl-L-aspartate + Ammonium  (cytosol)
   Genes: ECMP0215613_RS05670

14. ATP:5-fluorodeoxyuridine 5-phosphotransferase
   5-Fluorodeoxyuridine + ATP <=> 5-Fluorodeoxyuridine monophosphate + ADP  (cytosol)
   Genes: WP_001421874.1

15. ATP:5-fluorouridine 5-phosphotransferase
   5-Fluorouridine + ATP <=> 5-Fluorouridine monophosphate + ADP  (cytosol)
   Genes: ECMP0215613_RS17525 or WP_000808376.1

16. 5-fluorouridine monophosphate:diphosphate phospho-alpha-D-ribosyl-transferase
   5-Fluorouracil + proton + 5-Phospho-alpha-D-ribose 1-diphosphate <=> 5-Fluorouridine monophosphate + Diphosphate  (cytosol)
   Genes: WP_000334220.1 or ECMP0215613_RS15010

17. ATP:guanidinoethyyl-methyl-phosphate phosphotransferase
   ATP + Guanidinoethyl methyl phosphate <=> ADP + proton + N-Phosphoguanidinoethyl methyl phosphate  (cytosol)
   Genes: ECMP0215613_RS15880 or WP_000529576.1

18. 4-Hydroxybenzoylformate carboxy-lyase
   4-Hydroxybenzoylformate + proton <=> 4-Hydroxybenzaldehyde (iJN746) + Carbon dioxide  (cytosol)
   Genes: ECMP0215613_RS12825

19. Trichloroethanol:NAD+ Oxidoreductase, EC 1.1.1.1
   Chloral Hydrate + proton + Nicotinamide adenine dinucleotide - reduced => Trichloroethanol + Water + Nicotinamide adenine dinucleotide  (cytosol)
   Genes: WP_000061766.1 or ECMP0215613_RS09925 or ECMP0215613_RS29600 or WP_000855625.1 or ECMP0215613_RS04680 or ECMP0215613_RS11085 or ECMP0215613_RS26130 or ECMP0215613_RS22570

20. 4-Hydroxymethylsalicylaldehyde: NAD+ Oxidoreductase
   2-Hydroxy-4-hydroxymethyl-benzaldehyde + Water + Nicotinamide adenine dinucleotide <=> 4-Hydroxymethylsalicylate + 2 proton + Nicotinamide adenine dinucleotide - reduced  (cytosol)
   Genes: ECMP0215613_RS21195 or WP_001289165.1 or WP_001422362.1

21. 1-Hydroxy-2-naphthaldehyde: NAD+ Oxidoreductase
   1-Hydroxy-2-naphthaldehyde + Water + Nicotinamide adenine dinucleotide <=> 1-Hydroxy-2-naphthoate + 2 proton + Nicotinamide adenine dinucleotide - reduced  (cytosol)
   Genes: WP_001422362.1 or ECMP0215613_RS21195 or WP_001289165.1

22. 2-hydroxy-6-oxocyclohexane-1-carbonyl-CoA hydrolase (decyclizing)
   6-Oxo-2-hydroxycyclohexane-1-carboxyl-CoA + Water <=> 3-Hydroxypimelyl-CoA + proton  (cytosol)
   Genes: ECMP0215613_RS14250 or ECMP0215613_RS04825

23. 4-hydroxy-5-phenyltetrahydro-1,3-oxazin-2-one:NAD+ oxidoreductase
   4-Hydroxy-5-phenyltetrahydro-1,3-oxazin-2-one + Nicotinamide adenine dinucleotide <=> 5-Phenyl-1,3-oxazinane-2,4-dione + proton + Nicotinamide adenine dinucleotide - reduced  (cytosol)
   Genes: ECMP0215613_RS09925 or WP_000061766.1 or ECMP0215613_RS11085 or ECMP0215613_RS26130 or ECMP0215613_RS22570 or ECMP0215613_RS04680 or ECMP0215613_RS29600 or WP_000855625.1

24. 3-Isopropylbut-3-enoyl-CoA thioesterase
   3-Isopropylbut-3-enoyl-CoA + Water <=> 3-Isopropylbut-3-enoic acid + Coenzyme A + 2 proton  (cytosol)
   Genes: ECMP0215613_RS14250 or ECMP0215613_RS04825

25. 2-Ketocyclohexane-1-carboxyl-CoA Hydrolase
   2-Oxocyclohexane-1-carbonyl-CoA + Water <=> 2 proton + Pimeloyl-CoA  (cytosol)
   Genes: ECMP0215613_RS04825 or ECMP0215613_RS14250

26. ATP:5-methyldeoxycytidine-5-phosphate phosphotransferase
   ATP + Deoxy-5-methylcytidylate <=> 5-Methyldeoxycytidine diphosphate + ADP  (cytosol)
   Genes: WP_000224573.1

27. 3-Methylsalicylaldehyde: NAD+ Oxidoreductase
   Water + 2-Hydroxy-3-methylbenzaldehyde + Nicotinamide adenine dinucleotide <=> 3-Methylsalicylate + 2 proton + Nicotinamide adenine dinucleotide - reduced  (cytosol)
   Genes: ECMP0215613_RS21195 or WP_001289165.1 or WP_001422362.1

28. 1-Naphthaldehyde: NAD+ Oxidoreductase
   1-Naphthaldehyde + Water + Nicotinamide adenine dinucleotide <=> alpha-Naphthoic acid + 2 proton + Nicotinamide adenine dinucleotide - reduced  (cytosol)
   Genes: WP_001422362.1 or ECMP0215613_RS21195 or WP_001289165.1

29. 2-Naphthaldehyde: NAD+ Oxidoreductase
   2-Naphthaldehyde + Water + Nicotinamide adenine dinucleotide <=> beta-Naphthoic acid + 2 proton + Nicotinamide adenine dinucleotide - reduced  (cytosol)
   Genes: WP_001289165.1 or ECMP0215613_RS21195 or WP_001422362.1

30. Penicillin hydrolase
   Water + Penicillin <=> proton + Penicilloic acid  (cytosol)
   Genes: ECMP0215613_RS25515

31. Penicillin G Hydrolase
   Water + Penicillin G => Benzylpenicilloic acid + proton  (cytosol)
   Genes: ECMP0215613_RS25515

32. 2-phenyl-1,3-propanediol monocarbamate:NAD+ oxidoreductase
   2-Phenyl-1,3-propanediol monocarbamate + Nicotinamide adenine dinucleotide <=> 3-Carbamoyl-2-phenylpropionaldehyde + proton + Nicotinamide adenine dinucleotide - reduced  (cytosol)
   Genes: ECMP0215613_RS09925 or WP_000061766.1 or ECMP0215613_RS22570 or ECMP0215613_RS26130 or ECMP0215613_RS11085 or ECMP0215613_RS04680 or WP_000855625.1 or ECMP0215613_RS29600

33. trans-3-Chloro-2-propene-1-ol:NAD+ oxidoreductase
   Nicotinamide adenine dinucleotide + trans-3-Chloro-2-propene-1-ol <=> proton + Nicotinamide adenine dinucleotide - reduced + trans-3-Chloroallyl aldehyde  (cytosol)
   Genes: ECMP0215613_RS09925 or WP_000061766.1 or ECMP0215613_RS26130 or ECMP0215613_RS22570 or ECMP0215613_RS11085 or WP_000855625.1 or ECMP0215613_RS29600 or ECMP0215613_RS04680

34. 6-thioinosine 5-monophosphate:NAD+ oxidoreductase
   6-Thioinosine 5-monophosphate + Water + Nicotinamide adenine dinucleotide <=> 6-Thioxanthine 5-monophosphate + proton + Nicotinamide adenine dinucleotide - reduced  (cytosol)
   Genes: WP_001299507.1

35. ATP:viomycin O-phosphotransferase
   ATP + Viomycin <=> ADP + proton + O-Phosphoviomycin  (cytosol)
   Genes: WP_000002907.1 or ECMP0215613_RS24955

Subsystem: Xenobiotics metabolism